One subsystem of SRR22360819_bin.4 (ParkinsonLab/Chicken_microbiome), a genome-scale metabolic model of an organism or community that the file does not name: 9 reactions and 2 genes.

1. alpha-D-Glucose 1-phosphate 1,6-phosphomutase, EC 5.4.2.2, 2.7.5.1
   Glucose-1-phosphate <-> D-glucose-6-phosphate  (cytosol)
   Genes: k141_173562_12113_13705
   KEGG R08639; MetaNetX MNXR102548

2. D-glucose-6-phosphate aldose-ketose-isomerase, EC 5.3.1.9
   D-glucose-6-phosphate <-> D-fructose-6-phosphate  (cytosol)
   Genes: k141_130076_9891_8764
   KEGG R00771; MetaNetX MNXR106678

3. beta-D-Glucose 6-phosphate ketol-isomerase, EC 5.3.1.9
   beta-D-Glucose 6-phosphate <-> D-fructose-6-phosphate  (cytosol)
   Genes: k141_130076_9891_8764

4. alpha-D-Glucose 6-phosphate ketol-isomerase, EC 5.3.1.9
   D-glucose-6-phosphate <-> beta-D-Glucose 6-phosphate  (cytosol)
   Genes: k141_130076_9891_8764

5. alpha-D-glucose 1,6-phosphomutase, EC 5.4.2.2, 2.7.5.1
   Glucose-1-phosphate <-> beta-D-Glucose 6-phosphate  (cytosol)
   Genes: k141_173562_12113_13705

6. D-Ribose 1,5-phosphomutase, EC 5.4.2.2, 2.7.5.1
   Ribose 1-phosphate <-> ribose-5-phosphate  (cytosol)
   Genes: k141_173562_12113_13705
   MetaNetX MNXR106810

7. alpha-D-Hexose 1-phosphate 1,6-phosphomutase, EC 5.4.2.2, 2.7.5.1
   alpha-D-Hexose 1-phosphate <-> alpha-D-Hexose 6-phosphate  (cytosol)
   Genes: k141_173562_12113_13705
   KEGG R03319; MetaNetX MNXR108091

8. D-Ribose 1,5-phosphomutase, EC 5.4.2.2, 2.7.5.1
   Ribose 1-phosphate <-> alpha-D-Ribose 5-phosphate  (cytosol)
   Genes: k141_173562_12113_13705

9. alpha-D-Glucose 6-phosphate ketol-isomerase, EC 5.3.1.9
   6-O-phosphonato-alpha-D-glucopyranose <-> 6-O-phosphonato-beta-D-fructofuranose  (cytosol)
   Genes: k141_130076_9891_8764

Genes: k141_130076_9891_8764, k141_173562_12113_13705

Subsystem: starch biosynthesis